Cholesterol metabolism in Staphylococcus aureus M1142
Subsystem of AGORA2 Staphylococcus aureus M1142, a genome-scale metabolic model of Staphylococcus aureus M1142, version 2.01. It holds 6 reactions and 5 genes.

1. Dimethylallyltranstransferase, EC 2.5.1.1
   Dimethylallyl diphosphate + Isopentenyl diphosphate => Geranyl diphosphate + Diphosphate  (cytosol)
   Genes: unknown genes and WW9_RS08775

2. Geranyltranstransferase, EC 2.5.1.10
   Geranyl diphosphate + Isopentenyl diphosphate => Farnesyl diphosphate + Diphosphate  (cytosol)
   Genes: unknown genes and WW9_RS08775

3. farnesyl-diphosphate:farnesyl-diphosphate farnesyltransferase (4,4-diapophytoene forming)
   2 Farnesyl diphosphate => Dehydrosqualene + 2 Diphosphate  (cytosol)
   Genes: WW9_RS13935

4. Farnesyltranstransferase, EC 2.5.1.29
   Farnesyl diphosphate + Isopentenyl diphosphate => 2-trans,6-trans,10-trans-geranylgeranyl diphosphate(3-) + Diphosphate  (cytosol)
   Genes: WW9_RS08520 or WW9_RS08530

5. Farnesyltranstransferase (Trans, Trans, Cis-Geranylgeranyl Diphosphate-Generating), EC 2.5.1.-
   Farnesyl diphosphate + Isopentenyl diphosphate => Diphosphate + trans,trans,cis-Geranylgeranyl diphosphate  (cytosol)
   Genes: WW9_RS07500

6. (R)-Mevalonate:NADP+ Oxidoreductase (Coa Acylating), EC 1.1.1.34
   CoA + (R)-mevalonate + 2 NADP+ <=> 2 H+ + Hydroxymethylglutaryl-CoA + 2 NADPH  (cytosol)

Genes: WW9_RS08775, WW9_RS13935, WW9_RS08520, WW9_RS08530, WW9_RS07500